Gut microbiome atlas model msp_0015: Cysteine and methionine metabolism
Organism: Roseburia faecis (metagenomic species pangenome msp_0015)
25 reactions.
The model file names no subsystems; reactions are grouped by the subsystem or pathway that their identifiers have in BiGG, VMH, KEGG or MetaCyc, so a group may be only a fragment of its pathway.

reaction | equation | compartment | EC | gene rule | PMID
rxn00423: serine O-acetyltransferase | Acetyl-CoA + L-Serine => CoA + O-Acetyl-L-serine | cytosol | 2.3.1.30 | - | -
rxn00649: O3-Acetyl-L-serine acetate-lyase (adding hydrogen sulfide) | H2S + O-Acetyl-L-serine => Acetate + H+ + L-Cysteine | cytosol | 2.5.1.47, 2.5.1.65, 4.2.99.8 | - | -
rxn02302: O-Acetyl-L-homoserine succinate-lyase (adding cysteine) | L-Cysteine + O-Acetyl-L-homoserine <=> Acetate + Cystathionine | cytosol | 2.5.1.49, 4.2.99.9 | - | -
rxn00566: L-Cysteine L-homocysteine-lyase (deaminating) | H2O + L-Cysteine => NH3 + Pyruvate + H2S | cytosol | 4.1.99.1, 4.4.1.1, 4.4.1.8 | - | -
rxn01735: L-Cystine Lysteine-lyase (deaminating) | H2O + L-Cystine <=> NH3 + Pyruvate + Thiocysteine | cytosol | 4.4.1.1, 4.4.1.8 | - | -
rxn00952: O-Acetyl-L-homoserine acetate-lyase (adding methanethiol) | H2S + O-Acetyl-L-homoserine => Acetate + H+ + Homocysteine | cytosol | 2.5.1.49, 4.2.99.8, 4.2.99.10 | - | -
rxn00693: 5-Methyltetrahydrofolate:L-homocysteine S-methyltransferase | 5-Methyltetrahydrofolate + Homocysteine => L-Methionine + Tetrahydrofolate | cytosol | 2.1.1.13, 2.1.1.14 | - | -
rxn00126: ATP:L-methione S-adenosyltransferase | H2O + ATP + L-Methionine <=> Phosphate + PPi + S-Adenosyl-L-methionine | cytosol | 2.5.1.6 | - | -
rxn06799: S-Adenosyl-L-methionine:DNA (cytosine-5-)-methyltransferase | S-Adenosyl-L-methionine + DNA cytosine => S-Adenosyl-homocysteine + H+ + DNA 5-methylcytosine | cytosol | 2.1.1.37 | - | -
rxn00143: S-Adenosyl-L-homocysteine homocysteinylribohydrolase | H2O + S-Adenosyl-homocysteine <=> Adenine + S-Ribosylhomocysteine | cytosol | 3.2.2.9 | - | -
rxn01021: Methylthioadenosine methylthioribohydrolase | H2O + 5-Methylthioadenosine <=> Adenine + 5-Methylthio-D-ribose | cytosol | 3.2.2.16, 3.2.2.9 | - | -
rxn00456: L-Methionine methanethiol-lyase (deaminating) | H2O + L-Methionine <=> NH3 + 2-Oxobutyrate + MTTL | cytosol | 4.4.1.11 | - | -
rxn03052: 5-Methyltetrahydropteroyltri-L-glutamate:L-homocysteine | 5-Methyltetrahydropteroyltri-L-glutamate + Homocysteine => L-Methionine + Tetrahydropteroyltri-L-glutamate | cytosol | 2.1.1.14 | - | -
rxn05957: O-Succinyl-L-homoserine succinate-lyase (adding cysteine) | H2S + O-Succinyl-L-homoserine => Succinate + H+ + Homocysteine | cytosol | 2.5.1.48, 4.2.99.9, 2.5.1.- | - | -
rxn00647: L-Cysteine:2-oxoglutarate aminotransferase | 2-Oxoglutarate + L-Cysteine <=> L-Glutamate + Mercaptopyruvate | cytosol | 2.6.1.3, 2.6.1.1 | - | -
rxn01757: L-Cysteate:2-oxoglutarate aminotransferase | 2-Oxoglutarate + L-Cysteate <=> L-Glutamate + 3-Sulfopyruvate | cytosol | 2.6.1.1 | - | -
rxn01906: 3-Sulfino-L-alanine:2-oxoglutarate aminotransferase | L-Glutamate + 3-Sulfinopyruvate => 2-Oxoglutarate + 3-Sulfinoalanine | cytosol | 2.6.1.1 | - | -
rxn03963: (R)-2-Hydroxyacid:NAD+ oxidoreductase | NADH + H+ + 3-Sulfopyruvate => NAD + (S)-3-Sulfolactate | cytosol | 1.1.1.272 | - | -
rxn02228: 3-Mercaptolactate:NAD+ oxidoreductase | NADH + H+ + Mercaptopyruvate => NAD + 3-Mercaptolactate | cytosol | 1.1.1.27 | - | -
rxn01303: Acetyl-CoA:L-homoserine O-acetyltransferase | Acetyl-CoA + L-Homoserine => CoA + O-Acetyl-L-homoserine | cytosol | 2.3.1.31 | - | -
rxn06078: O-Acetyl-L-homoserine acetate-lyase (adding methanethiol) | H2S2O3 + O-Acetyl-L-homoserine + trdrd => Acetate + Sulfite + Homocysteine + trdox | cytosol | 2.5.1.49 | - | -
rxn01304: Succinyl-CoA:L-homoserine O-succinyltransferase | Succinyl-CoA + L-Homoserine => CoA + O-Succinyl-L-homoserine | cytosol | 2.3.1.46 | - | -
rxn00740: O-Succinyl-L-homoserine succinate-lyase (adding cysteine) | H2O + O-Succinyl-L-homoserine => NH3 + Succinate + H+ + 2-Oxobutyrate | cytosol | 2.5.1.48, 4.2.99.9 | - | -
rxn01406: S-Adenosylmethioninamine:putrescine 3-aminopropyltransferase | Putrescine + S-Adenosylmethioninamine => H+ + 5-Methylthioadenosine + Spermidine | cytosol | 2.5.1.16 | - | -
rxn02061: S-Adenosylmethioninamine:putrescine 3-aminopropyltransferase | Spermidine + S-Adenosylmethioninamine => H+ + 5-Methylthioadenosine + Spermine | cytosol | 2.5.1.16, 2.5.1.22 | - | -